Folate biosynthesis in Helicobacter pylori oki112
Subsystem of 1382921.3 (emmamglass/PATHGENN), a genome-scale metabolic model of Helicobacter pylori oki112. It holds 16 reactions and 14 genes.
The model file names no subsystems; reactions are grouped by the subsystem or pathway that their identifiers have in BiGG, VMH, KEGG or MetaCyc, so a group may be only a fragment of its pathway.
The model names genes by KEGG entries, such as hpyc:HPOKI112_05065. These are probably homologs, not this organism's own genes.

1. Gtp 8,9-Hydrolase (rxn00302_c), EC 3.5.4.16
   H2O + GTP → Formamidopyrimidine nucleoside triphosphate + H+  (cytosol)
   Genes: hpyc:HPOKI112_05065 or wsu:WS2117 or hpyc:HPOKI112_04885

2. Formamidopyrimidine Nucleoside Triphosphate Amidohydrolase (rxn03419_c), EC 3.5.4.16
   H2O + Formamidopyrimidine nucleoside triphosphate ⇌ 2,5-Diaminopyrimidine nucleoside triphosphate + Formate + H+  (cytosol)
   Genes: hpyc:HPOKI112_05065 or wsu:WS2117 or hpyc:HPOKI112_04885

3. 2,5-Diaminopyrimidine Nucleoside Triphosphate Mutase (rxn03421_c), EC 3.5.4.16
   2,5-Diaminopyrimidine nucleoside triphosphate ⇌ 2,5-Diamino-6-(5'-triphosphoryl-3',4'-trihydroxy-2'-oxopentyl)- amino-4-oxopyrimidine  (cytosol)
   Genes: hpyc:HPOKI112_05065 or wsu:WS2117 or hpyc:HPOKI112_04885

4. 2-Amino-4-Hydroxy-6-(Erythro-1,2,3-Trihydroxypropyl) Dihydropteridine Triphosphate Hydrolase (rxn03174_c), EC 3.5.4.16
   2,5-Diamino-6-(5'-triphosphoryl-3',4'-trihydroxy-2'-oxopentyl)- amino-4-oxopyrimidine → 7,8-Dihydroneopterin 3'-triphosphate + H2O  (cytosol)
   Genes: hpyc:HPOKI112_05065 or wsu:WS2117 or hpyc:HPOKI112_04885

5. 2-Amino-4-Hydroxy-6-(Erythro-1,2,3-Trihydroxypropyl) Dihydropteridine Triphosphate Lyase (rxn02986_c), EC 4.2.3.12
   7,8-Dihydroneopterin 3'-triphosphate ⇌ Triphosphate + 6-Pyruvoyltetrahydropterin  (cytosol)
   Genes: hpye:HPOKI154_00385 or hpyc:HPOKI112_04905

6. 7,8-Dihydroneopterin 3'-Triphosphate Acetaldehyde-Lyase (6-Carboxy-5,6,7,8-Tetrahydropterin And Triphosphate-Forming) (rxn16806_c), EC 4.1.2.50
   H2O + 7,8-Dihydroneopterin 3'-triphosphate ⇌ 2-amino-4-oxo-3,4,5,6,7,8-hexahydropteridine-6-carboxylate + H+ + Acetaldehyde + Triphosphate  (cytosol)
   Genes: hpye:HPOKI154_00385 or hpyc:HPOKI112_04905

7. Dihydroneopterin triphosphate pyrophosphatase (rxn03173_c), EC 3.6.1.-, 3.6.1.67
   H2O + 7,8-Dihydroneopterin 3'-triphosphate → Dihydroneopterin phosphate + PPi + H+  (cytosol)
   Genes: rev:HUE57_15185

8. Dihydroneopterin Aldolase (rxn30368_c), EC 4.1.2.25
   Dihydroneopterin ⇌ Glycolaldehyde + 6-hydroxymethyl dihydropterin  (cytosol)
   Genes: hpyb:HPOKI102_07630

9. 2-Amino-4-hydroxy-6-hydroxymethyl-7,8-dihydropteridine:4- (rxn30369_c), EC 2.5.1.15
   6-hydroxymethyl dihydropterin + ABEE ⇌ H2O + Dihydropteroate  (cytosol)
   Genes: hpyc:HPOKI112_06545

10. 7,8-dihydrofolate synthetase (rxn19488_c), EC 6.3.2.12, 6.3.2.17
   ATP + L-Glutamate + Dihydropteroate → Dihydrofolate + ADP + Phosphate + H+  (cytosol)
   Genes: hpyc:HPOKI112_07955

11. 2-amino-4-hydroxy-6-hydroxymethyldihydropteridine diphosphokinase (rxn30396_c), EC 2.7.6.3
   ATP + 6-hydroxymethyl dihydropterin ⇌ AMP + 2 H+ + 2-Amino-4-hydroxy-6-hydroxymethyl-7-8-dihydropteridinediphosphate  (cytosol)
   Genes: hpyc:HPOKI112_02350

12. (2-amino-4-hydroxy-7,8-dihydropteridin-6-yl)methyl-diphosphate:4-aminobenzoate 2-amino-4-hydroxydihydropteridine-6-methenyltransferase (rxn30380_c), EC 2.5.1.15
   ABEE + 2-Amino-4-hydroxy-6-hydroxymethyl-7-8-dihydropteridinediphosphate → Dihydropteroate + PPi  (cytosol)
   Genes: hpyc:HPOKI112_06545

13. Aminodeoxychorismate Synthase (rxn20499_c), EC 2.6.1.85
   L-Glutamine + Chorismate ⇌ ADC + L-Glutamate  (cytosol)
   Genes: hpyb:HPOKI102_01770

14. Aminodeoxychorismate Lyase (rxn19071_c), EC 4.1.3.38
   ADC → Pyruvate + H+ + ABEE  (cytosol)
   Genes: hpyb:HPOKI102_01770

15. Molybdenum Cofactor Biosynthesis Protein 1 (rxn24829_c), EC 4.1.99.18
   H2O + GTP → 8-amino-2,12,12-trihydroxy-4,4a,5a,6,9,10,11,11a,12,12a-decahydro-[1,3,2]dioxaphosphinino[4',5':5,6]pyrano[3,2-g]pteridine 2-oxide + PPi + H+  (cytosol)
   Genes: tpe:Tpen_0597 or hpyb:HPOKI102_03200

16. 7-carboxy-7-carbaguanine:ammonia ligase (ADP-forming) (rxn16824_c), EC 6.3.4.20
   2-amino-4-oxo-4,7-dihydro-3H-pyrrolo[2,3-d]pyrimidine-5-carboxylate + ATP + NH3 → 7-Cyano-7-deazaguanine + H2O + ADP + Phosphate + H+  (cytosol)
   Genes: hpyb:HPOKI102_03820

Genes: hpyc:HPOKI112_06545, hpyc:HPOKI112_02350, hpyc:HPOKI112_05065, wsu:WS2117, hpyc:HPOKI112_04885, hpyc:HPOKI112_07955, hpye:HPOKI154_00385, hpyc:HPOKI112_04905, hpyb:HPOKI102_07630, hpyb:HPOKI102_01770, tpe:Tpen_0597, hpyb:HPOKI102_03200, hpyb:HPOKI102_03820, rev:HUE57_15185